SRR9220790.asm1 (Gibbons-Lab/2021_microbiome_course_data): Murein Recycling
Organism: an organism or community that the file does not name
38 reactions and 47 genes.
The model file names no subsystems; reactions are grouped by the subsystem or pathway that their identifiers have in BiGG, VMH, KEGG or MetaCyc, so a group may be only a fragment of its pathway.

- D-Alanyl-D-alanine + H2O → 2 D-Alanine in the cytosol. D-alanine-D-alanine dipeptidase (EC 3.4.13.22), encoded by k141_150_20 or k141_223_32.
- H2O + Two disacharide linked murein units, tripeptide crosslinked tetrapeptide (A2pm->D-ala) (middle of chain) → Two linked disacharide tetrapeptide and tripeptide murein units (uncrosslinked, middle of chain) in the periplasm. Murein D,D-endopeptidase (murein3px4p) (periplasm), encoded by k141_104_166 or k141_115_143 or k141_133_14 or k141_223_27 or k141_247_40 or k141_49_19 or k141_63_41.
- Two linked disacharide tetrapeptide and tripeptide murein units (uncrosslinked, middle of chain) → N-Acetyl-D-glucosamine(anhydrous)N-Acetylmuramyl-tripeptide + N-Acetyl-D-glucosamine(anhydrous)N-Acetylmuramyl-tetrapeptide in the periplasm. Murein lytic transglycosylase (murein4p3p) (periplasm), encoded by k141_137_19 or k141_16_27 or k141_17_7 or k141_218_87 or k141_238_47 or k141_240_63 or k141_253_39 or k141_69_41.
- N-Acetyl-D-glucosamine(anhydrous)N-Acetylmuramyl-tripeptide + H2O → L-alanine-D-glutamate-meso-2,6-diaminoheptanedioate + N-Acetyl-D-glucosamine(anhydrous)N-Acetylmuramic acid in the periplasm. N-Acetyl-D-glucosamine(anhydrous)N-Acetylmuramyl-tripeptide amidase (periplasm), encoded by k141_212_9 or k141_240_57 or k141_261_32 or k141_43_35.
- L-alanine-D-glutamate-meso-2,6-diaminoheptanedioate [periplasm] + ATP [cytosol] + H2O [cytosol] → L-alanine-D-glutamate-meso-2,6-diaminoheptanedioate [cytosol] + ADP [cytosol] + H+ [cytosol] + Phosphate [cytosol]. Tripeptide (LalaDgluMdap) transport via ABC system (periplasm), encoded by k141_133_10 or k141_133_11 or k141_133_12 or k141_133_9 or (k141_133_10 and k141_133_11 and k141_133_12 and k141_133_9) or (k141_130_10 and k141_130_6 and k141_130_7 and k141_130_8 and k141_130_9) or (k141_130_10 and k141_130_7 and k141_130_8 and k141_130_9 and k141_241_73).
- L-alanine-D-glutamate-meso-2,6-diaminoheptanedioate + H2O → Meso-2,6-Diaminoheptanedioate + L-alanine-D-glutamate in the cytosol. L-alanyl-gamma-D-glutamyl-meso-diaminopimelate hydrolase, encoded by k141_241_72.
- L-alanine-D-glutamate ⇌ L-alanine-L-glutamate in the cytosol. L-alanyl-gamma-glutamate epimerase (EC 5.1.1.20), encoded by k141_241_71.
- L-alanine-L-glutamate + H2O → L-Alanine + L-Glutamate in the cytosol. L-alanyl-gamma-L-glutamate peptidase (EC 3.4.13.18), encoded by k141_15_24 or k141_214_9 or k141_218_24.
- L-alanine-D-glutamate-meso-2,6-diaminoheptanedioate + ATP + UDP-N-acetylmuramate → ADP + H+ + Phosphate + UDP-N-acetylmuramoyl-L-alanyl-D-gamma-glutamyl-meso-2,6-diaminopimelate in the cytosol. UDP-N-acetylmuramate:L-alanyl-gamma-D-glutamyl-meso-diaminopimelate ligase, encoded by k141_210_19.
- N-Acetyl-D-glucosamine(anhydrous)N-Acetylmuramic acid [periplasm] + H+ [periplasm] → N-Acetyl-D-glucosamine(anhydrous)N-Acetylmuramic acid [cytosol] + H+ [cytosol]. GlcNAc-anhMurNAc transport in via proton symport (periplasm), encoded by k141_18_11.
- N-Acetyl-D-glucosamine(anhydrous)N-Acetylmuramic acid + H2O → N-Acetyl-D-glucosamine + 1,6-anhydrous-N-Acetylmuramate in the cytosol. N-Acetyl-D-glucosamine(anhydrous)N-Acetylmuramyl beta -1,4-N-acetylglucosaminidase, encoded by k141_225_13 or k141_238_37.
- N-Acetyl-D-glucosamine + ATP → N-Acetyl-D-glucosamine 6-phosphate + ADP + H+ in the cytosol. N-acetylglucosamine kinase (EC 2.7.1.59), encoded by k141_238_25.
- 1,6-anhydrous-N-Acetylmuramate + ATP + H2O → N-acetylmuramate 6-phosphate + ADP + H+ in the cytosol. 1,6-anhydrous-N-Acetylmuramate kinase, encoded by k141_247_55 or k141_247_56.
- N-Acetyl-D-glucosamine(anhydrous)N-Acetylmuramyl-tripeptide [periplasm] + H+ [periplasm] → N-Acetyl-D-glucosamine(anhydrous)N-Acetylmuramyl-tripeptide [cytosol] + H+ [cytosol]. GlcNAc-anhMurNAc tripeptide transport in via proton symport (periplasm), encoded by k141_18_11.
- N-Acetyl-D-glucosamine(anhydrous)N-Acetylmuramyl-tripeptide + H2O → L-alanine-D-glutamate-meso-2,6-diaminoheptanedioate + N-Acetyl-D-glucosamine(anhydrous)N-Acetylmuramic acid in the cytosol. N-Acetyl-D-glucosamine(anhydrous)N-Acetylmuramyl-tripeptide amidase, encoded by k141_240_57 or k141_273_4.
- N-Acetyl-D-glucosamine(anhydrous)N-Acetylmuramyl-tripeptide + H2O → N-Acetyl-D-glucosamine + 1,6-anhydrous-N-Acetylmuramyl-tripeptide in the cytosol. N-Acetyl-D-glucosamine(anhydrous)N-Acetylmuramyl-tripeptide beta -1,4-N-acetylglucosaminidase, encoded by k141_225_13 or k141_238_37.
- 1,6-anhydrous-N-Acetylmuramyl-tripeptide + H2O → L-alanine-D-glutamate-meso-2,6-diaminoheptanedioate + 1,6-anhydrous-N-Acetylmuramate in the cytosol. Anhydrous-N-Acetylmuramyl-tripeptide amidase, encoded by k141_240_57 or k141_273_4.
- N-Acetyl-D-glucosamine(anhydrous)N-Acetylmuramyl-tetrapeptide + H2O → L-alanine-D-glutamate-meso-2,6-diaminoheptanedioate-D-alanine + N-Acetyl-D-glucosamine(anhydrous)N-Acetylmuramic acid in the periplasm. N-Acetyl-D-glucosamine(anhydrous)N-Acetylmuramyl-tetrapeptide amidase (periplasm), encoded by k141_212_9 or k141_240_57 or k141_261_32 or k141_43_35.
- L-alanine-D-glutamate-meso-2,6-diaminoheptanedioate-D-alanine + H2O → L-alanine-D-glutamate-meso-2,6-diaminoheptanedioate + D-Alanine in the periplasm. Tetrapeptide L,D-carboxypeptidase (periplasm), encoded by k141_133_14.
- L-alanine-D-glutamate-meso-2,6-diaminoheptanedioate-D-alanine [periplasm] + ATP [cytosol] + H2O [cytosol] → L-alanine-D-glutamate-meso-2,6-diaminoheptanedioate-D-alanine [cytosol] + ADP [cytosol] + H+ [cytosol] + Phosphate [cytosol]. Tetrapeptide (LalaDgluMdapDala) transport via ABC system (periplasm), encoded by k141_133_10 or k141_133_11 or k141_133_12 or k141_133_9 or (k141_130_10 and k141_130_7 and k141_130_8 and k141_130_9) or (k141_133_10 and k141_133_11 and k141_133_12 and k141_133_9) or (k141_130_10 and k141_130_6 and k141_130_7 and k141_130_8 and k141_130_9).
- L-alanine-D-glutamate-meso-2,6-diaminoheptanedioate-D-alanine + H2O → L-alanine-D-glutamate-meso-2,6-diaminoheptanedioate + D-Alanine in the cytosol. Tetrapeptide L,D-carboxypeptidase, encoded by k141_16_26.
- L-alanine-D-glutamate-meso-2,6-diaminoheptanedioate-D-alanine + ATP + UDP-N-acetylmuramate → ADP + H+ + Phosphate + UDP-N-acetylmuramoyl-L-alanyl-D-gamma-glutamyl-meso-2,6-diaminopimelate-D-alanine in the cytosol. UDP-N-acetylmuramate:L-alanyl-gamma-D-glutamyl-meso-diaminopimelate-D-alanine ligase, encoded by k141_210_19.
- H2O + UDP-N-acetylmuramoyl-L-alanyl-D-gamma-glutamyl-meso-2,6-diaminopimelate-D-alanine → D-Alanine + UDP-N-acetylmuramoyl-L-alanyl-D-gamma-glutamyl-meso-2,6-diaminopimelate in the cytosol. UDP-N-acetylmuramoyl-L-alanyl-D-gamma-glutamyl-meso-2,6-diaminopimelate-D-alanine L,D-carboxypeptidase, encoded by k141_16_26.
- N-Acetyl-D-glucosamine(anhydrous)N-Acetylmuramyl-tetrapeptide + H2O → D-Alanine + N-Acetyl-D-glucosamine(anhydrous)N-Acetylmuramyl-tripeptide in the periplasm. N-Acetyl-D-glucosamine(anhydrous)N-Acetylmuramyl-tetrapeptide L,D-carboxypeptidase (periplasmic), encoded by k141_133_14.
- N-Acetyl-D-glucosamine(anhydrous)N-Acetylmuramyl-tetrapeptide [periplasm] + H+ [periplasm] → N-Acetyl-D-glucosamine(anhydrous)N-Acetylmuramyl-tetrapeptide [cytosol] + H+ [cytosol]. GlcNAc-anhMurNAc tetrapeptide transport in via proton symport (periplasm), encoded by k141_18_11.
- N-Acetyl-D-glucosamine(anhydrous)N-Acetylmuramyl-tetrapeptide + H2O → L-alanine-D-glutamate-meso-2,6-diaminoheptanedioate-D-alanine + N-Acetyl-D-glucosamine(anhydrous)N-Acetylmuramic acid in the cytosol. N-Acetyl-D-glucosamine(anhydrous)N-Acetylmuramyl-tetrapeptide amidase, encoded by k141_240_57 or k141_273_4.
- N-Acetyl-D-glucosamine(anhydrous)N-Acetylmuramyl-tetrapeptide + H2O → D-Alanine + N-Acetyl-D-glucosamine(anhydrous)N-Acetylmuramyl-tripeptide in the cytosol. N-Acetyl-D-glucosamine(anhydrous)N-Acetylmuramyl-tetrapeptide L,D-carboxypeptidase, encoded by k141_16_26.
- N-Acetyl-D-glucosamine(anhydrous)N-Acetylmuramyl-tetrapeptide + H2O → N-Acetyl-D-glucosamine + 1,6-anhydrous-N-Acetylmuramyl-tetrapeptide in the cytosol. N-Acetyl-D-glucosamine(anhydrous)N-Acetylmuramyl-tetrapeptide beta -1,4-N-acetylglucosaminidase, encoded by k141_225_13 or k141_238_37.
- 1,6-anhydrous-N-Acetylmuramyl-tetrapeptide + H2O → L-alanine-D-glutamate-meso-2,6-diaminoheptanedioate-D-alanine + 1,6-anhydrous-N-Acetylmuramate in the cytosol. Anhydrous-N-Acetylmuramyl-tetrapeptide amidase, encoded by k141_240_57 or k141_273_4.
- 1,6-anhydrous-N-Acetylmuramyl-tetrapeptide + H2O → D-Alanine + 1,6-anhydrous-N-Acetylmuramyl-tripeptide in the cytosol. Anhydrous-N-Acetylmuramyl-tetrapeptide L,D-carboxypeptidase, encoded by k141_16_26.
- H2O + Two disacharide linked murein units, pentapeptide crosslinked tetrapeptide (A2pm->D-ala) (middle of chain) → Two linked disacharide pentapeptide and tetrapeptide murein units (uncrosslinked, middle of chain) in the periplasm. Murein D,D-endopeptidase (murein5px4p) (periplasm), encoded by k141_104_166 or k141_115_143 or k141_133_14 or k141_223_27 or k141_247_40 or k141_49_19 or k141_63_41.
- H2O + Three disacharide linked murein units (tetrapeptide crosslinked tetrapeptide (A2pm->D-ala) & tetrapeptide corsslinked tetrapeptide (A2pm->D-ala)) (middle of chain) → Three disacharide linked murein units (tetrapeptide crosslinked tetrapeptide (A2pm->D-ala), one uncrosslinked tetrapaptide) (middle of chain) in the periplasm. Murein D,D-endopeptidase (murein4px4px4p) (periplasm), encoded by k141_104_166 or k141_115_143 or k141_133_14 or k141_223_27 or k141_247_40 or k141_49_19 or k141_63_41.
- Three disacharide linked murein units (tetrapeptide crosslinked tetrapeptide (A2pm->D-ala), one uncrosslinked tetrapaptide) (middle of chain) → N-Acetyl-D-glucosamine(anhydrous)N-Acetylmuramyl-tetrapeptide + Two disacharide linked murein units, tetrapeptide corsslinked tetrapeptide (A2pm->D-ala) (middle of chain) in the periplasm. Murein lytic transglycosylase (murein4px4p4p) (periplasm), encoded by k141_137_19 or k141_16_27 or k141_17_7 or k141_218_87 or k141_238_47 or k141_240_63 or k141_253_39 or k141_69_41.
- H2O + Two disacharide linked murein units, tetrapeptide corsslinked tetrapeptide (A2pm->D-ala) (middle of chain) → Two linked disacharide tetrapeptide murein units (uncrosslinked, middle of chain) in the periplasm. Murein D,D-endopeptidase (murein4px4p) (periplasm), encoded by k141_104_166 or k141_115_143 or k141_133_14 or k141_223_27 or k141_247_40 or k141_49_19 or k141_63_41.
- Two linked disacharide tetrapeptide murein units (uncrosslinked, middle of chain) → 2 N-Acetyl-D-glucosamine(anhydrous)N-Acetylmuramyl-tetrapeptide in the periplasm. Murein lytic transglycosylase (murein4p4p) (periplasm), encoded by k141_137_19 or k141_16_27 or k141_17_7 or k141_218_87 or k141_238_47 or k141_240_63 or k141_253_39 or k141_69_41.
- H2O + Two disacharide linked murein units, tripeptide crosslinked tripeptide (A2pm->A2pm) (middle of chain) → Two linked disacharide tripeptide murein units (uncrosslinked, middle of chain) in the periplasm. Murein L,D-endopeptidase (murein3px3p) (periplasm), encoded by k141_104_166 or k141_104_75 or k141_115_143 or k141_136_37.
- Two linked disacharide tripeptide murein units (uncrosslinked, middle of chain) → 2 N-Acetyl-D-glucosamine(anhydrous)N-Acetylmuramyl-tripeptide in the periplasm. Murein lytic transglycosylase (murein3p3p) (periplasm), encoded by k141_137_19 or k141_16_27 or k141_17_7 or k141_218_87 or k141_238_47 or k141_240_63 or k141_253_39 or k141_69_41.
- H2O + Two disacharide linked murein units, pentapeptide corsslinked tripeptide (A2pm->A2pm) (middle of chain) → Two linked disacharide pentapeptide and tripeptide murein units (uncrosslinked, middle of chain) in the periplasm. Murein L,D-endopeptidase (murein5px3p) (periplasm), encoded by k141_104_166 or k141_104_75 or k141_115_143 or k141_136_37.

Genes: k141_133_10, k141_133_11, k141_133_12, k141_133_9, k141_130_10, k141_130_6, k141_130_7, k141_130_8, k141_130_9, k141_241_73, k141_16_26, k141_133_14, k141_238_25, k141_240_57, k141_273_4, k141_212_9, k141_261_32, k141_43_35, k141_225_13, k141_238_37, k141_18_11, k141_150_20, k141_223_32, k141_241_71, k141_247_55, k141_247_56, k141_241_72, k141_15_24, k141_214_9, k141_218_24, k141_104_166, k141_115_143, k141_223_27, k141_247_40, k141_49_19, k141_63_41, k141_104_75, k141_136_37, k141_137_19, k141_16_27, k141_17_7, k141_218_87, k141_238_47, k141_240_63, k141_253_39, k141_69_41, k141_210_19